One subsystem of AGORA2 Staphylococcus epidermidis SK135, a genome-scale metabolic model of Staphylococcus epidermidis SK135, version 2.01: 12 reactions and 13 genes.

1. 5aizc decarboxylase, EC 4.1.1.21
   5-amino-1-(5-phospho-D-ribosyl)imidazole-4-carboxylate + H+ -> 5-amino-1-(5-phospho-D-ribosyl)imidazole + CO2  (cytosol)
   Genes: (HMPREF0797_RS01440 and HMPREF0797_RS01435) or HMPREF0797_RS01440 or HMPREF0797_RS01435
   MetaNetX MNXR81638

2. 5-Hydroxyisourate amidohydrolase
   5-Hydroxyisourate + H2O <-> 5-Hydroxy-2-oxo-4-ureido-2,5-dihydro-1H-imidazole-5-carboxylate + H+  (cytosol)
   Genes: HMPREF0797_RS02490 or EQW00_RS08235 [WP_001830129.1]

3. adenosine hydrolase, EC 3.2.2.8
   Adenosine + H2O -> Adenine + D-ribose  (cytosol)
   Genes: HMPREF0797_RS01400
   MetaNetX MNXR68287

4. Purine-Nucleoside Phosphorylase (Deoxyadenosine), EC 2.4.2.1
   2-deoxyadenosine + phosphate <-> 2-Deoxy-D-ribose 1-phosphate + Adenine  (cytosol)
   Genes: HMPREF0797_RS02040 or WP_002440540.1
   Rhea 27745; KEGG R02557; MetaNetX MNXR103344

5. Purine-Nucleoside Phosphorylase (Deoxyguanosine), EC 2.4.2.1, 2.4.2.4
   Deoxyguanosine + phosphate <-> 2-Deoxy-D-ribose 1-phosphate + Guanine  (cytosol)
   Genes: HMPREF0797_RS02040 or WP_002440540.1
   Rhea 27741; KEGG R01969; MetaNetX MNXR103346

6. Purine-Nucleoside Phosphorylase (Deoxyinosine), EC 2.4.2.1, 2.4.2.4
   Deoxyinosine + phosphate <-> 2-Deoxy-D-ribose 1-phosphate + Hypoxanthine  (cytosol)
   Genes: HMPREF0797_RS02040 or WP_002440540.1
   Rhea 27753; KEGG R02748; MetaNetX MNXR103348

7. Purine-Nucleoside Phosphorylase (Inosine), EC 2.4.2.1, 2.4.2.15
   Inosine + phosphate <-> Hypoxanthine + alpha-D-Ribose 1-phosphate  (cytosol)
   Genes: HMPREF0797_RS02040 or WP_002440540.1
   Rhea 27649; KEGG R01863; MetaNetX MNXR103347

8. Purine nucleoside:orthophosphate ribosyltransferase
   Nebularine + phosphate <-> Purine + alpha-D-Ribose 1-phosphate  (cytosol)
   Genes: WP_002440540.1

9. Purine-Nucleoside Phosphorylase (Guanosine), EC 2.4.2.1, 2.4.2.15
   Guanosine + phosphate <-> Guanine + alpha-D-Ribose 1-phosphate  (cytosol)
   Genes: HMPREF0797_RS02040 or WP_002440540.1
   Rhea 13236; KEGG R02147; MetaNetX MNXR103345

10. Allantoate amidinohydrolase, EC 3.5.3.4
   allantoate + H2O <-> (-)-Ureidoglycolate + Urea  (cytosol)
   Genes: hutG [WP_001831441.1]
   MetaNetX MNXR665

11. xanthine phosphoribosyltransferase, EC 2.4.2.22, 2.4.2.8
   5-Phospho-alpha-D-ribose 1-diphosphate + Xanthine -> Diphosphate + Xanthosine 5-phosphate  (cytosol)
   Genes: 596317.3.173.peg
   KEGG R02142; MetaNetX MNXR105243

12. Xanthine phosphoribosyltransferase, reversible, EC 2.4.2.22, 2.4.2.8
   Diphosphate + Xanthosine 5-phosphate <-> 5-Phospho-alpha-D-ribose 1-diphosphate + Xanthine  (cytosol)
   Genes: (HMPREF0797_RS07035 or hpt [WP_001832216.1]) or (xpt [WP_001829410.1] or HMPREF0797_RS10585)
   MetaNetX MNXR70076

Genes: HMPREF0797_RS01440, HMPREF0797_RS01435, HMPREF0797_RS02490, EQW00_RS08235, HMPREF0797_RS01400, hutG, WP_002440540.1, HMPREF0797_RS02040, 596317.3.173.peg, HMPREF0797_RS07035, hpt, xpt, HMPREF0797_RS10585

Subsystem: Purine catabolism